One subsystem of AGORA2 Streptococcus sanguinis SK353, a genome-scale metabolic model of Streptococcus sanguinis SK353, version 2.01: 3 reactions and 5 genes.

1. L-ascorbate 6-phosphate lactonase, EC 3.1.1.-
   L-ascorbate-6-phosphate + H2O -> 3-keto-L-gulonate-6-phosphate + H+  (cytosol)
   Genes: HMPREF9388_RS01535
   MetaNetX MNXR68413

2. galactarate dehydratase, EC 4.2.1.42
   D-Galactarate -> 5-Dehydro-4-deoxy-D-glucarate + H2O  (cytosol)
   Genes: HMPREF9388_RS00895 or HMPREF9388_RS08645 or WP_002897351.1
   MetaNetX MNXR2498

3. L-Gulono-1,4-lactone lactonohydrolase
   L-gulono-1,4-lactone + H2O <-> L-gulonate + H+  (cytosol)
   Genes: WP_002899436.1

Genes: HMPREF9388_RS01535, HMPREF9388_RS00895, HMPREF9388_RS08645, WP_002897351.1, WP_002899436.1

Subsystem: Ascorbate and aldarate metabolism